One subsystem of EMBL GEMs Mameliella alba CGMCC 1 7290, a genome-scale metabolic model of Mameliella alba CGMCC 1 7290: 12 reactions and 16 genes.
The model file names no subsystems; reactions are grouped by the subsystem or pathway that their identifiers have in BiGG, VMH, KEGG or MetaCyc, so a group may be only a fragment of its pathway.

reaction | equation | compartment | EC | gene rule | PMID
Allantoate amidinohydrolase  reversible | Allantoate + H2O ⇌ (-)-Ureidoglycolate + Urea | cytosol | 3.5.3.4 | WP_074621095.1 | -
N-Formyl-L-glutamate amidohydrolase | H2O + N-Formyl-L-glutamate → Formate + L-Glutamate + 2 H+ | cytosol | 3.5.1.68 | WP_074621103.1 | -
Histidinol-phosphate transaminase | L-Glutamate + 3-(Imidazol-4-yl)-2-oxopropyl phosphate → 2-Oxoglutarate + L-Histidinol phosphate | cytosol | 2.6.1.9 | WP_074622568.1 | -
Histidinol-phosphatase | H2O + L-Histidinol phosphate → L-Histidinol + Phosphate | cytosol | 3.1.3.15 | WP_074621612.1 | -
Histidinol dehydrogenase | H2O + L-Histidinol + 2 NAD+ → 3 H+ + L-Histidine + 2 NADH | cytosol | 1.1.1.23 | WP_074621252.1 or WP_074621624.1 or WP_074621634.1 or WP_074621718.1 | -
Phosphoribosylpyrophosphate synthetase | ATP + Alpha-D-Ribose 5-phosphate ⇌ AMP + H+ + 5-Phospho-alpha-D-ribose 1-diphosphate | cytosol | 2.7.6.1 | WP_043142475.1 | -
ATP phosphoribosyltransferase | ATP + 5-Phospho-alpha-D-ribose 1-diphosphate → Diphosphate + 1-(5-Phosphoribosyl)-ATP | cytosol | 2.4.2.17 | WP_043144699.1 | -
Phosphoribosyl-ATP pyrophosphatase | H2O + 1-(5-Phosphoribosyl)-ATP → H+ + Diphosphate + 1-(5-Phosphoribosyl)-AMP | cytosol | 3.6.1.31 | WP_074620510.1 or WP_074621451.1 | -
Phosphoribosyl-AMP cyclohydrolase | H2O + 1-(5-Phosphoribosyl)-AMP → 1-(5-Phosphoribosyl)-5-[(5-phosphoribosylamino)methylideneamino]imidazole-4-carboxamide | cytosol | 3.5.4.19 | WP_074620510.1 or WP_074621451.1 | -
1-(5-phosphoribosyl)-5-[(5-phosphoribosylamino)methylideneamino)imidazole-4-carboxamide isomerase | 1-(5-Phosphoribosyl)-5-[(5-phosphoribosylamino)methylideneamino]imidazole-4-carboxamide ⇌ 5-[(5-phospho-1-deoxyribulos-1-ylamino)methylideneamino]-1-(5-phosphoribosyl)imidazole-4-carboxamide | cytosol | 5.3.1.16 | WP_074621448.1 | -
Imidazole-glycerol-3-phosphate synthase | L-Glutamine + 5-[(5-phospho-1-deoxyribulos-1-ylamino)methylideneamino]-1-(5-phosphoribosyl)imidazole-4-carboxamide → 5-Amino-1-(5-Phospho-D-ribosyl)imidazole-4-carboxamide + D-erythro-1-(Imidazol-4-yl)glycerol 3-phosphate + L-Glutamate + H+ | cytosol | 4.1.3.- | WP_074621446.1 and WP_074621449.1 | -
Imidazoleglycerol-phosphate dehydratase | D-erythro-1-(Imidazol-4-yl)glycerol 3-phosphate → H2O + 3-(Imidazol-4-yl)-2-oxopropyl phosphate | cytosol | 4.2.1.19 | WP_069209959.1 | -

Genes: WP_074621095.1, WP_043144699.1, WP_074621252.1, WP_074621624.1, WP_074621634.1, WP_074621718.1, WP_074621612.1, WP_074622568.1, WP_074621446.1, WP_074621449.1, WP_069209959.1, WP_074621103.1, WP_074620510.1, WP_074621451.1, WP_074621448.1, WP_043142475.1

Subsystem: Histidine metabolism